Gut microbiome atlas model msp_0276: Fatty acid biosynthesis
Organism: Flavonifractor sp. An10 (metagenomic species pangenome msp_0276)
40 reactions.
The model file names no subsystems; reactions are grouped by the subsystem or pathway that their identifiers have in BiGG, VMH, KEGG or MetaCyc, so a group may be only a fragment of its pathway.

1. Acetyl-CoA:carbon-dioxide ligase (ADP-forming), EC 6.4.1.2
   ATP + Acetyl-CoA + H2CO3 <-> ADP + Phosphate + H+ + Malonyl-CoA  (cytosol)

2. malonyl-ACP:[acyl-carrier-protein] transferase, EC 2.3.1.0, 2.3.1.39, 2.3.1.85, 2.3.1.86
   Malonyl-CoA + ACP <-> CoA + Malonyl-acyl-carrierprotein-  (cytosol)

3. Octanoyl-[acyl-carrier protein]:malonyl-[acyl-carrier-protein], EC 2.3.1.41, 2.3.1.85, 2.3.1.86, 2.3.1.179, 2.3.1.180
   H+ + Octanoyl-ACP + Malonyl-acyl-carrierprotein- -> CO2 + 3-oxodecanoyl-acp + ACP  (cytosol)

4. (3R)-3-Hydroxydecanoyl-[acyl-carrier-protein]:NADP+ oxidoreductase, EC 1.1.1.100, 2.3.1.85, 2.3.1.86
   NADPH + H+ + 3-oxodecanoyl-acp -> NADP + (R)-3-Hydroxydecanoyl-[acyl-carrier protein]  (cytosol)

5. (3R)-3-Hydroxybutanoyl-[acyl-carrier-protein] hydro-lyase, EC 2.3.1.85, 2.3.1.86, 4.2.1.58, 4.2.1.60, 4.2.1.61
   (R)-3-Hydroxydecanoyl-[acyl-carrier protein] <-> H2O + (2E)-Decenoyl-[acp]  (cytosol)

6. Decanoyl-[acyl-carrier protein]:malonyl-CoA, EC 1.3.1.9, 2.3.1.86
   NADH + H+ + (2E)-Decenoyl-[acp] -> NAD + Decanoyl-ACP  (cytosol)

7. Decanoyl-[acyl-carrier protein]:malonyl-[acyl-carrier-protein], EC 2.3.1.41, 2.3.1.85, 2.3.1.86, 2.3.1.179, 2.3.1.180
   H+ + Decanoyl-ACP + Malonyl-acyl-carrierprotein- -> CO2 + 3-oxododecanoyl-acp + ACP  (cytosol)

8. (3R)-3-Hydroxydodecanoyl-[acyl-carrier-protein]:NADP+ oxidoreductase, EC 1.1.1.100, 2.3.1.85, 2.3.1.86
   NADPH + H+ + 3-oxododecanoyl-acp -> NADP + D-3-Hydroxydodecanoyl-[acp]  (cytosol)

9. (3R)-3-Hydroxybutanoyl-[acyl-carrier-protein] hydro-lyase, EC 2.3.1.85, 2.3.1.86, 4.2.1.58, 4.2.1.60, 4.2.1.61
   D-3-Hydroxydodecanoyl-[acp] <-> H2O + (2E)-Dodecenoyl-[acp]  (cytosol)

10. Dodecanoyl-[acyl-carrier protein]:malonyl-CoA, EC 1.3.1.9, 2.3.1.86
   NADH + H+ + (2E)-Dodecenoyl-[acp] -> NAD + Dodecanoyl-ACP  (cytosol)

11. dodecanoyl-[acyl-carrier-protein]:malonyl-[acyl-carrier-protein], EC 2.3.1.41, 2.3.1.85, 2.3.1.86, 2.3.1.179, 2.3.1.180
   H+ + Dodecanoyl-ACP + Malonyl-acyl-carrierprotein- -> CO2 + 3-oxotetradecanoyl-acp + ACP  (cytosol)

12. (3R)-3-Hydroxytetradecanoyl-[acyl-carrier-protein]:NADP+, EC 1.1.1.100, 2.3.1.85, 2.3.1.86
   NADPH + H+ + 3-oxotetradecanoyl-acp -> NADP + HMA  (cytosol)

13. (3R)-3-Hydroxypalmitoyl-[acyl-carrier-protein] hydro-lyase, EC 2.3.1.85, 2.3.1.86, 4.2.1.61
   HMA <-> H2O + (2E)-Tetradecenoyl-[acp]  (cytosol)

14. Tetradecanoyl-[acyl-carrier protein]:malonyl-CoA, EC 1.3.1.9, 2.3.1.86
   NADH + H+ + (2E)-Tetradecenoyl-[acp] -> NAD + Myristoyl-ACP  (cytosol)

15. Tetradecanoyl-[acyl-carrier protein]:malonyl-[acyl-carrier-protein], EC 2.3.1.41, 2.3.1.85, 2.3.1.86, 2.3.1.179, 2.3.1.180
   H+ + Myristoyl-ACP + Malonyl-acyl-carrierprotein- -> CO2 + 3-oxohexadecanoyl-acp + ACP  (cytosol)

16. (3R)-3-Hydroxypalmitoyl-[acyl-carrier-protein]:NADP+ oxidoreductase, EC 1.1.1.100, 2.3.1.85, 2.3.1.86
   NADPH + H+ + 3-oxohexadecanoyl-acp -> NADP + R-3-hydroxypalmitoyl-acyl-carrierprotein-  (cytosol)

17. (3R)-3-Hydroxypalmitoyl-[acyl-carrier-protein] hydro-lyase, EC 2.3.1.85, 2.3.1.86, 4.2.1.61
   R-3-hydroxypalmitoyl-acyl-carrierprotein- <-> H2O + (2E)-Hexadecenoyl-[acp]  (cytosol)

18. Hexadecanoyl-[acyl-carrier protein]:malonyl-CoA, EC 1.3.1.9, 2.3.1.86
   NADH + H+ + (2E)-Hexadecenoyl-[acp] -> NAD + hexadecanoyl-acp  (cytosol)

19. Oleoyl-[acyl-carrier-protein] hydrolase, EC 2.3.1.85, 3.1.2.14
   H2O + hexadecanoyl-acp -> H+ + Palmitate + ACP  (cytosol)

20. fatty-acyl-ACP hydrolase, EC 3.1.2.14
   H2O + Myristoyl-ACP -> H+ + Myristic acid + ACP  (cytosol)

21. Dodecanoyl-[acyl-carrier-protein] hydrolase, EC 3.1.2.21, 3.1.2.14
   H2O + Dodecanoyl-ACP -> H+ + ddca + ACP  (cytosol)

22. fatty-acyl-ACP hydrolase, EC 3.1.2.14, 3.1.2.-
   H2O + Decanoyl-ACP -> H+ + Decanoate + ACP  (cytosol)

23. butyryl-[acyl-carrier protein]:malonyl-[acyl-carrier-protein], EC 2.3.1.41, 2.3.1.85, 2.3.1.86, 2.3.1.179, 2.3.1.180
   H+ + Butyryl-ACP + Malonyl-acyl-carrierprotein- -> CO2 + 3-Oxohexanoyl-[acp] + ACP  (cytosol)

24. (3R)-3-Hydroxyhexanoyl-[acyl-carrier-protein]:NADP+ oxidoreductase, EC 1.1.1.100, 2.3.1.85, 2.3.1.86
   NADPH + H+ + 3-Oxohexanoyl-[acp] -> NADP + D-3-Hydroxyhexanoyl-[acp]  (cytosol)

25. (3R)-3-Hydroxybutanoyl-[acyl-carrier-protein] hydro-lyase, EC 2.3.1.85, 2.3.1.86, 4.2.1.58
   D-3-Hydroxyhexanoyl-[acp] <-> H2O + (2E)-Hexenoyl-[acp]  (cytosol)

26. Hexanoyl-[acyl-carrier protein]:malonyl-CoA, EC 1.3.1.9, 2.3.1.86
   NADH + H+ + (2E)-Hexenoyl-[acp] -> NAD + Hexanoyl-ACP  (cytosol)

27. hexanoyl-[acyl-carrier protein]:malonyl-[acyl-carrier-protein], EC 2.3.1.41, 2.3.1.85, 2.3.1.86, 2.3.1.179, 2.3.1.180
   H+ + Hexanoyl-ACP + Malonyl-acyl-carrierprotein- -> CO2 + 3-oxooctanoyl-acp + ACP  (cytosol)

28. (3R)-3-Hydroxyoctanoyl-[acyl-carrier-protein]:NADP+ oxidoreductase, EC 1.1.1.100, 2.3.1.85, 2.3.1.86
   NADPH + H+ + 3-oxooctanoyl-acp -> NADP + (R)-3-Hydroxyoctanoyl-[acyl-carrier protein]  (cytosol)

29. (3R)-3-Hydroxybutanoyl-[acyl-carrier-protein] hydro-lyase, EC 2.3.1.85, 2.3.1.86, 4.2.1.58, 4.2.1.59, 4.2.1.61
   (R)-3-Hydroxyoctanoyl-[acyl-carrier protein] <-> H2O + (2E)-Octenoyl-[acp]  (cytosol)

30. Octanoyl-[acyl-carrier protein]:malonyl-CoA, EC 1.3.1.9, 2.3.1.86
   NADH + H+ + (2E)-Octenoyl-[acp] -> NAD + Octanoyl-ACP  (cytosol)

31. fatty-acyl-ACP hydrolase, EC 3.1.2.14, 3.1.2.-
   H2O + Octanoyl-ACP -> H+ + octanoate + ACP  (cytosol)

32. Acyl-[acyl-carrier-protein]:malonyl-[acyl-carrier-protein], EC 2.3.1.41, 2.3.1.85, 2.3.1.86, 2.3.1.179, 2.3.1.180
   H+ + Malonyl-acyl-carrierprotein- + Acetyl-ACP -> CO2 + Acetoacetyl-ACP + ACP  (cytosol)

33. (3R)-3-Hydroxybutanoyl-[acyl-carrier protein]:NADP+ oxidoreductase, EC 1.1.1.100, 2.3.1.85, 2.3.1.86
   NADP + (R)-3-Hydroxybutanoyl-[acyl-carrier protein] <-> NADPH + H+ + Acetoacetyl-ACP  (cytosol)

34. (3R)-3-Hydroxybutanoyl-[acyl-carrier-protein] hydro-lyase, EC 4.2.1.58
   (R)-3-Hydroxybutanoyl-[acyl-carrier protein] <-> H2O + But-2-enoyl-[acyl-carrier protein]  (cytosol)

35. Butyryl-[acyl-carrier protein]:malonyl-CoA, EC 1.3.1.9, 2.3.1.86
   NADH + H+ + But-2-enoyl-[acyl-carrier protein] -> NAD + Butyryl-ACP  (cytosol)

36. Oleoyl-[acyl-carrier-protein] hydrolase, EC 3.1.2.14
   H2O + Octadecenoyl-ACP -> H+ + Oleate + ACP  (cytosol)

37. 3oxoacyl-acp reductase (c18:0), EC 1.1.1.100
   NADPH + H+ + 3-Oxostearoyl-[acp] -> NADP + 3-Hydroxystearoyl-[acp]  (cytosol)

38. 3hydroxyacyl-acp dehydratase (c18:0), EC 4.2.1.-
   H2O + (2E)-Octadecenoyl-[acp] -> 3-Hydroxystearoyl-[acp]  (cytosol)

39. rxn07579, EC 1.3.1.-
   NADH + H+ + (2E)-Octadecenoyl-[acp] -> NAD + Stearoyl-[acyl-carrier protein]  (cytosol)

40. fatty-acyl-ACP hydrolase, EC 3.1.2.14
   H2O + Octadecanoyl-ACP -> H+ + ocdca + ACP  (cytosol)